AGORA2 Ruminococcaceae nov ERR1022483: Reactions with no subsystem
Organism: Ruminococcaceae nov ERR1022483
4 reactions and 6 genes.

1. ATP synthase (four protons for one ATP) (ATPS4), EC 3.6.3.14
   ADP [cytosol] + 4 proton [extracellular space] + hydrogenphosphate [cytosol] → ATP [cytosol] + Water [cytosol] + 3 proton [cytosol]
   Genes: unknown gene and ERR1022483.contigs.RAST.CDS.2416 and unknown genes and ERR1022483.contigs.RAST.CDS.2414 and unknown genes and ERR1022483.contigs.RAST.CDS.2415

2. cytochrome oxidase bd (ubiquinol-8: 2 protons) (CYTBD), EC 1.10.3.14
   2 proton [cytosol] + 0.5 O2 [cytosol] + Ubiquinol-8 [cytosol] → Water [cytosol] + 2 proton [extracellular space] + Ubiquinone-8 [cytosol]
   Genes: unknown genes and ERR1022483.contigs.RAST.CDS.2621 and unknown genes or (ERR1022483.contigs.RAST.CDS.1382 and unknown gene and ERR1022483.contigs.RAST.CDS.1381 and unknown genes

3. cytochrome oxidase bd (menaquinol-8: 2 protons) (CYTBD2), EC 1.10.3.12
   2 proton [cytosol] + Menaquinol 8 [cytosol] + 0.5 O2 [cytosol] → Water [cytosol] + 2 proton [extracellular space] + Menaquinone 8 [cytosol]
   Genes: ERR1022483.contigs.RAST.CDS.2621

4. bio1
   0.0030965 10-Formyltetrahydrofolate + 0.0030965 2-Demethylmenaquinone 8 + 0.0030965 5-Methyltetrahydrofolate + 0.0030965 acyl carrier protein + 0.025011 Peptidoglycan polymer (n subunits) + 0.0030965 Adenosylcobalamin + 0.42793 L-alanine + 0.0030965 S-Adenosyl-L-methionine + 0.2467 L-arginine + 0.20083 L-asparagine + 0.20083 L-aspartate + 40.1102 ATP + 0.0030965 calcium(2+) + 0.0030965 Chloride + 0.010648 cardiolipin (tetraoctadecanoyl, n-C18:0) + 0.010648 cardiolipin (14-methyl-hexadecanoyl, anteiso-C17) + 0.010648 cardiolipin (15-methyl-hexadecanoyl, iso-C17) + 0.0030965 Coenzyme A + 0.0030965 Co2+ + 0.084104 CTP + 0.0030965 Cu2+ + 0.076147 L-cysteine + 0.020023 dATP + 0.012023 dCTP + 0.012023 dGTP + DNA replication + 0.020023 dTTP + 0.0030965 Flavin adenine dinucleotide oxidized + 0.0030965 Fe2+ + 0.0030965 Fe3+ + 0.21909 L-glutamine + 0.21909 L-glutamate + 0.50987 Glycine + 0.001806 glycerol teichoic acid (n=45), linked, unsubstituted + 0.001806 glycerol teichoic acid (n=45), linked, D-ala substituted + 0.001806 glycerol teichoic acid (n=45), linked, glucose substituted + 0.0030965 Reduced glutathione + 0.13541 GTP + 35.5403 Water + 0.079264 L-histidine + 0.2418 L-isoleucine + 0.0030965 potassium + 0.37539 L-leucine + 0.28544 L-lysine + 0.1278 L-methionine + 0.0030965 magnesium + 0.0030965 Mn2+ + 0.0030965 Menaquinone 8 + 0.0030965 Nicotinamide adenine dinucleotide + 0.0030965 Nicotinamide adenine dinucleotide phosphate + 0.010648 phosphatidylethanolamine (dioctadecanoyl, n-C18:0) + 0.010648 Phosphatidylethanolamine (14-methyl-hexadecanoyl, anteiso-C17) + 0.010648 Phosphatidylethanolamine (15-methyl-hexadecanoyl, iso-C17) + 0.010648 Phosphatidylglycerol (dioctadecanoyl, n-C18:0) + 0.010648 Phosphatidylglycerol (14-methyl-hexadecanoyl, anteiso-C17) + 0.010648 Phosphatidylglycerol (15-methyl-hexadecanoyl, iso-C17) + 0.15452 L-phenylalanine + 0.0030965 Protoheme + 0.18435 L-proline + Protein biosynthesis + 0.0030965 Putrescine + 0.0030965 Pyridoxal 5-phosphate + 0.0030965 Ubiquinone-8 + 0.0030965 Riboflavin + RNA transcription + 0.17946 L-serine + 0.0030965 Siroheme + 0.0030965 sulfate + 0.0030965 Spermidine + 0.001885 minor teichoic acid (acetylgalactosamine glucose phosphate, n=30) + 0.0030965 5,6,7,8-Tetrahydrofolate + 0.0030965 Thiamine diphosphate + 0.21107 L-threonine + 0.047202 L-tryptophan + 0.12068 L-tyrosine + 0.025011 Undecaprenyl diphosphate + 0.090832 UTP + 0.35223 L-valine + 0.0030965 Zinc → 0.025011 Peptidoglycan polymer (n-1 subunits) + 40 ADP + 0.0030965 apoprotein + Produced biomass + 0.0030965 Cobinamide + 0.0030965 5,6-Dimethylbenzimidazole + 40 proton + 39.9969 hydrogenphosphate + 0.48461 Diphosphate  (cytosol)

Genes: ERR1022483.contigs.RAST.CDS.2416, ERR1022483.contigs.RAST.CDS.2414, ERR1022483.contigs.RAST.CDS.2415, ERR1022483.contigs.RAST.CDS.2621, ERR1022483.contigs.RAST.CDS.1382, ERR1022483.contigs.RAST.CDS.1381